Exchange and demand reactions in Saccharomyces cerevisiae S288C
Subsystem of Results_151006_Anaerobic_0.25_iMM904_NADcorrected_1127_FTHFLm_Rintala_Anaerobic_g_m_n_c (tlawrence3/Tasmanian-Devil), a genome-scale metabolic model of Saccharomyces cerevisiae S288C. It holds 9 reactions.

Boundary reactions, extracellular space, leaves the system: 2 methyl 1 butanol; CO2; isobutyl_alcohol; Indole 3 ethanol; Thymine; Urea; Xanthine.

Boundary reactions, extracellular space, both ways: Ergosterol; D_Glucose.